One subsystem of Path2Models BMID000000142132, a genome-scale metabolic model of Escherichia coli O78:H11 (strain H10407 / ETEC): 28 reactions and 28 genes.
The model assigns no subsystems; reactions are grouped by the KEGG pathway of their KEGG reaction, so a group may be only a fragment of its pathway. Arrows are two-way because the pipeline did not curate directions.

1. D-Ribulose-5-phosphate 3-epimerase, EC 5.1.3.1
   D-xylulose 5-phosphate(2-) ⇌ D-ribulose 5-phosphate(2-)  (intracellular)
   Genes: ETEC_3636
   KEGG R01529

2. ATP:D-ribulose 5-phosphotransferase, EC 2.7.1.16, 2.7.1.47
   H(+) + D-ribulose 5-phosphate(2-) + ADP ⇌ ATP + D-Ribulose  (intracellular)
   Genes: ETEC_0062
   KEGG R01526

3. Ribitol:NAD+ 2-oxidoreductase, EC 1.1.1.56
   H(+) + NADH(2-) + D-Ribulose ⇌ D-ribitol + NAD(+)  (intracellular)
   Genes: ETEC_2233
   KEGG R01895

4. D-arabinitol:NAD 4-oxidoreductase, EC 1.1.1.11
   H(+) + NADH(2-) + D-Xylulose ⇌ D-arabinitol + NAD(+)  (intracellular)
   Genes: ETEC_2230
   KEGG R05604

5. UDP-glucose:NAD+ 6-oxidoreductase, EC 1.1.1.22
   H2O + UDP-D-glucose(2-) + 2 NAD(+) ⇌ 3 H(+) + 2 NADH(2-) + UDP-alpha-D-glucuronate(3-)  (intracellular)
   Genes: ETEC_2172
   KEGG R00286

6. D-Mannonate:NAD+ 5-oxidoreductase, EC 1.1.1.57
   H(+) + NADH(2-) + D-fructuronate ⇌ D-mannonate + NAD(+)  (intracellular)
   Genes: ETEC_4635
   KEGG R02454

7. D-mannonate hydro-lyase, EC 4.2.1.8
   H2O + 2-dehydro-3-deoxy-D-gluconate ⇌ D-mannonate  (intracellular)
   Genes: ETEC_4634
   KEGG R05606

8. D-Altronate:NAD+ 3-oxidoreductase, EC 1.1.1.57, 1.1.1.58
   H(+) + NADH(2-) + D-Tagaturonate ⇌ D-altronate + NAD(+)  (intracellular)
   Genes: ETEC_1591
   KEGG R02555

9. D-altronate hydro-lyase (2-dehydro-3-deoxy-D-gluconate-forming), EC 4.2.1.7
   H2O + 2-dehydro-3-deoxy-D-gluconate ⇌ D-altronate  (intracellular)
   Genes: ETEC_3361
   KEGG R01540

10. 3-Dehydro-L-gulonate:NAD+ 2-oxidoreductase, EC 1.1.1.130
   H(+) + NADH(2-) + 2,3-diketogulonate ⇌ 3-dehydro-L-gulonate + NAD(+)  (intracellular)
   Genes: ETEC_3818
   KEGG R02637

11. ATP:3-dehydro-L-gulonate 6-phosphotransferase, EC 2.7.1.53
   H(+) + 3-dehydro-L-gulonate 6-phosphate + ADP ⇌ ATP + 3-dehydro-L-gulonate  (intracellular)
   Genes: ETEC_3823
   KEGG R07127

12. 3-Dehydro-L-gulonate:NADP+ 2-oxidoreductase, EC 1.1.1.130
   H(+) + NADPH + 2,3-diketogulonate ⇌ NADP(+) + 3-dehydro-L-gulonate  (intracellular)
   Genes: ETEC_3818
   KEGG R02639

13. 2-Dehydro-3-deoxy-D-gluconate:NAD+ 5-oxidoreductase, EC 1.1.1.125, 1.1.1.127
   H(+) + NADH(2-) + 3-deoxy-D-glycero-hexo-2,5-diulosonate ⇌ 2-dehydro-3-deoxy-D-gluconate + NAD(+)  (intracellular)
   Genes: ETEC_3029
   KEGG R01542

14. 3-dehydro-L-gulonate-6-phosphate carboxy-lyase, EC 4.1.1.85
   H(+) + 3-dehydro-L-gulonate 6-phosphate ⇌ L-xylulose 5-phosphate(2-) + CO(2)  (intracellular)
   Genes: ETEC_3824 or ETEC_4542
   KEGG R07125

15. L-ribulose-5-phosphate 3-epimerase, EC 5.-.-.-, 5.1.3.1, 5.1.3.22
   L-xylulose 5-phosphate(2-) ⇌ L-ribulose 5-phosphate(2-)  (intracellular)
   Genes: ETEC_3825 or ETEC_4543
   KEGG R03244

16. ATP:L-ribulose 5-phosphotransferase, EC 2.7.1.16
   H(+) + ADP + L-ribulose 5-phosphate(2-) ⇌ L-Ribulose + ATP  (intracellular)
   Genes: ETEC_0062
   KEGG R02439

17. L-Arabinose aldose-ketose-isomerase, EC 5.3.1.4
   L-arabinopyranose ⇌ L-Ribulose  (intracellular)
   Genes: ETEC_0061
   KEGG R01761

18. L-ribulose-5-phosphate 4-epimerase, EC 5.1.3.4
   D-xylulose 5-phosphate(2-) ⇌ L-ribulose 5-phosphate(2-)  (intracellular)
   Genes: ETEC_0060 or ETEC_3826
   KEGG R05850

19. ATP:L-xylulose 5-phosphotransferase, EC 2.7.1.53
   H(+) + L-xylulose 5-phosphate(2-) + ADP ⇌ ATP + L-Xylulose  (intracellular)
   Genes: ETEC_3823
   KEGG R01901

20. ATP:L-xylulose 1-phosphotransferase, EC 2.7.1.5
   ATP + L-Xylulose ⇌ ADP + L-Xylulose 1-phosphate  (intracellular)
   Genes: ETEC_4174
   KEGG R01902

21. L-xylulose 1-phosphate glycolaldehyde-lyase (glycerone-phosphate-forming), EC 4.1.2.19
   H(+) + glycolaldehyde + glycerone phosphate ⇌ L-Xylulose 1-phosphate  (intracellular)
   Genes: ETEC_4172
   KEGG R01785

22. beta-D-glucuronoside glucuronosohydrolase, EC 3.2.1.31
   acceptor beta-D-glucuronoside + H2O ⇌ D-glucopyranuronate + a primary alcohol  (intracellular)
   Genes: ETEC_1651
   KEGG R01478

23. D-glucuronate aldose-ketose-isomerase, EC 5.3.1.12
   D-glucopyranuronate ⇌ D-fructuronate  (intracellular)
   Genes: ETEC_3362
   KEGG R01482

24. ATP:D-xylulose 5-phosphotransferase, EC 2.7.1.17
   H(+) + D-xylulose 5-phosphate(2-) + ADP ⇌ ATP + D-Xylulose  (intracellular)
   Genes: ETEC_2229
   KEGG R01639

25. UTP:alpha-D-glucose-1-phosphate uridylyltransferase, EC 2.7.7.9
   H(+) + diphosphate(3-) + UDP-D-glucose(2-) ⇌ H(+) + UTP (3-) + alpha-D-glucose 1-phosphate(2-)  (intracellular)
   Genes: ETEC_1340 or ETEC_2185
   KEGG R00289

26. D-Galacturonate aldose-ketose-isomerase, EC 5.3.1.12
   D-Tagaturonate ⇌ alpha-D-galacturonate  (intracellular)
   Genes: ETEC_3362
   KEGG R01983

27. Pectin pectylhydrolase, EC 3.1.1.11
   H2O + a pectin ⇌ methanol + Pectate  (intracellular)
   Genes: ETEC_0779
   KEGG R02362, R06250

28. 5-Dehydro-4-deoxy-D-glucuronate ketol-isomerase, EC 5.3.1.17
   5-dehydro-4-deoxy-D-glucuronate ⇌ 3-deoxy-D-glycero-hexo-2,5-diulosonate  (intracellular)
   Genes: ETEC_3030
   KEGG R04383

Subsystem: Pentose and glucuronate interconversions